iCZ870_CGXII (zhangxinyuya/ecCZ870): Taurine and hypotaurine metabolism
Organism: an organism or community that the file does not name
4 reactions and 3 genes.
The model file names no subsystems; reactions are grouped by the subsystem or pathway that their identifiers have in BiGG, VMH, KEGG or MetaCyc, so a group may be only a fragment of its pathway.

1. acetyl-CoA:phosphate acetyltransferase, EC 2.3.1.8
   Phosphate + Acetyl-CoA ⇌ CoA + Acetylphosphate  (cytosol)
   Genes: pta [CEY17_RS14060]
   Rhea 19524; KEGG R00230; MetaNetX MNXR103319

2. ATP:acetate phosphotransferase, EC 2.7.2.1
   ATP + Acetate ⇌ ADP + Acetylphosphate  (cytosol)
   Genes: CEY17_RS14055
   Rhea 11355; KEGG R00315; MetaNetX MNXR95269

3. acetyl-phosphate:sulfite S-acetyltransferase (acyl-phosphate hydrolysing, 2-oxoethyl-forming), EC 2.3.3.15
   Phosphate + Sulfoacetaldehyde ⇌ Sulfite + Acetylphosphate  (cytosol)
   KEGG R05651

4. Taurine:2-oxoglutarate aminotransferase, EC 2.6.1.55
   2-Oxoglutarate + Taurine ⇌ L-Glutamate + Sulfoacetaldehyde  (cytosol)
   Genes: CEY17_RS12365
   KEGG R01684